Organism: Homo sapiens
Category: Metabolite Pathway / Metabolic

Summary
A triglyceride (TG, triacylglycerol, TAG, or triacylglyceride) is an ester derived from glycerol and three fatty acids. Triglycerides are the main constituents of body fat in humans and other animals, as well as vegetable fat. They are also present in the blood to enable the bidirectional transference of adipose fat and blood glucose from the liver, and are a major component of human skin oils. (Wikipedia) De novo biosynthesis of triglycerides is also known as the phosphatidic acid pathway, and it is mainly associated with the liver and adipose tissue. All membrane-localized enzymes are coloured dark green in the image. First, dihydroxyacetone phosphate (or glycerone phosphate) from glycolysis is used by the cytosolic enzyme glycerol-3-phosphate dehydrogenase [NAD(+)] to synthesize sn-glycerol 3-phosphate. Second, the mitochondrial outer membrane enzyme glycerol-3-phosphate acyltransferase esterifies an acyl-group to the sn-1 position of sn-glycerol 3-phosphate to form 1-acyl-sn-glycerol 3-phosphate (lysophosphatidic acid or LPA). The next three steps are localized to the endoplasmic reticulum membrane. The enzyme 1-acyl-sn-glycerol-3-phosphate acyltransferase converts LPA into phosphatidic acid (1,2-diacyl-sn-glycerol 3-phosphate) by esterifying an acyl-group to the sn-2 position of the glycerol backbone. Next, magnesium-dependent phosphatidate phosphatase catalyzes the conversion of phosphatidic acid into diacylglycerol. Last, the enzyme diacylglycerol O-acyltransferase synthesizes triacylglycerol from diacylglycerol and a fatty acyl-CoA.

Proteins
Glycerol-3-phosphate acyltransferase 1, mitochondrial (GPAM, Q9HCL2); Glycerol-3-phosphate dehydrogenase [NAD(+)], cytoplasmic (GPD1, P21695); 1-acyl-sn-glycerol-3-phosphate acyltransferase alpha (AGPAT1, Q99943); Diacylglycerol O-acyltransferase 1 (DGAT1, O75907); Phosphatidate phosphatase LPIN1 (LPIN1, Q14693)

Metabolites
Coenzyme A; DG(15:0/20:5(5Z,8Z,11Z,14Z,17Z)/0:0); Dihydroxyacetone phosphate; Eicosapentaenoyl-CoA; Glycerol 3-phosphate; Hydrogen Ion; LPA(15:0/0:0); NAD; NADH; PA(15:0/20:5(5Z,8Z,11Z,14Z,17Z)); Pentadecanoyl-CoA; Phosphate; TG(15:0/20:5(5Z,8Z,11Z,14Z,17Z)/18:3(6Z,9Z,12Z)); Water; gamma-Linolenoyl-CoA

Steps
1. NADH + Dihydroxyacetone phosphate + Hydrogen Ion => NAD + Glycerol 3-phosphate; catalysed by Glycerol-3-phosphate dehydrogenase [NAD(+)], cytoplasmic (GPD1)
2. Pentadecanoyl-CoA + Glycerol 3-phosphate => Coenzyme A + LPA(15:0/0:0); catalysed by Glycerol-3-phosphate acyltransferase 1, mitochondrial (GPAM)
3. Eicosapentaenoyl-CoA + LPA(15:0/0:0) => Coenzyme A + PA(15:0/20:5(5Z,8Z,11Z,14Z,17Z)); catalysed by 1-acyl-sn-glycerol-3-phosphate acyltransferase alpha (AGPAT1)
4. Water + PA(15:0/20:5(5Z,8Z,11Z,14Z,17Z)) => DG(15:0/20:5(5Z,8Z,11Z,14Z,17Z)/0:0) + Phosphate; catalysed by Phosphatidate phosphatase LPIN1 (LPIN1)
5. DG(15:0/20:5(5Z,8Z,11Z,14Z,17Z)/0:0) + gamma-Linolenoyl-CoA => Coenzyme A + TG(15:0/20:5(5Z,8Z,11Z,14Z,17Z)/18:3(6Z,9Z,12Z)); catalysed by Diacylglycerol O-acyltransferase 1 (DGAT1)

Linked pathways
Glycolysis via Dihydroxyacetone phosphate

References
PMID 18238778, PMID 21873652, PMID 16214399, PMID 8944226, PMID 24549054, PMID 7772607, PMID 14702039, PMID 17974005

Pathway: De Novo Triacylglycerol Biosynthesis TG(15:0/20:5(5Z,8Z,11Z,14Z,17Z)/18:3(6Z,9Z,12Z)) (SMP0017551, PW018426)